KBase model GCF_000816185.1: Pentose phosphate pathway
Organism: Campylobacter insulaenigrae NCTC 12927
5 reactions and 5 genes.
The model file names no subsystems; reactions are grouped by the subsystem or pathway that their identifiers have in BiGG, VMH, KEGG or MetaCyc, so a group may be only a fragment of its pathway.

1. sedoheptulose-7-phosphate:D-glyceraldehyde-3-phosphate glyceronetransferase, EC 2.2.1.2
   Glyceraldehyde3-phosphate + Sedoheptulose7-phosphate <=> D-fructose-6-phosphate + D-Erythrose4-phosphate  (cytosol)
   Genes: CINS_RS06540

2. Sedoheptulose-7-phosphate:D-glyceraldehyde-3-phosphate glycolaldehyde transferase, EC 2.2.1.1
   Glyceraldehyde3-phosphate + Sedoheptulose7-phosphate <=> ribose-5-phosphate + D-Xylulose5-phosphate  (cytosol)
   Genes: tkt [CINS_RS00550]

3. D-ribose-5-phosphate aldose-ketose-isomerase, EC 5.3.1.6
   ribose-5-phosphate <=> D-Ribulose5-phosphate  (cytosol)
   Genes: rpiB [CINS_RS03300]

4. D-Ribulose-5-phosphate 3-epimerase, EC 5.1.3.1
   D-Ribulose5-phosphate <=> D-Xylulose5-phosphate  (cytosol)
   Genes: rpe [CINS_RS04930]

5. ATP:D-ribose-5-phosphate diphosphotransferase, EC 2.7.6.1
   ATP + ribose-5-phosphate <=> AMP + H+ + PRPP  (cytosol)
   Genes: CINS_RS06145